One subsystem of matlab (sysbiolux/ISB705MetabolicNetworkModeling), a genome-scale metabolic model of Homo sapiens: 45 reactions and 45 genes.

1. Acetyl Coenzyme A C-Acetyltransferase, Mitochondrial, EC 2.3.1.9
   2 Acetyl Coenzyme A → CoA + Acetoacetyl Coenzyme A  (mitochondrion)
   Genes: (HADHA and HADHB) or ACAT1

2. 3-Hydroxyacyl Coenzyme A Dehydrogenase (Acetoacetyl Coenzyme A), Mitochondrial, EC 1.1.1.35
   H+ + NADH + Acetoacetyl Coenzyme A ⇌ NAD+ + (S)-3-Hydroxybutanoyl Coenzyme A  (mitochondrion)
   Genes: (HSD17B10) or (HADH) or (HADHA and HADHB)
   Evidence: PMID 17143551, 17143552
   Note: Same as EC 1.1.1.157 SAB mito. some physiological

3. 3-Hydroxyacyl Coenzyme A Dehydratase (3-Hydroxybutanoyl Coenzyme A), Mitochondrial, EC 4.2.1.17
   (S)-3-Hydroxybutanoyl Coenzyme A ⇌ H2O + Crotonoyl Coenzyme A  (mitochondrion)
   Genes: AUH or (HADHA and HADHB) or ECHS1
   Evidence: PMID 7558027

4. Aldehyde Dehydrogenase (Indole-3-Acetaldehyde, NAD), Mitochondrial, EC 1.2.1.3
   H2O + NAD+ + Indol-3-Ylacetaldehyde → 2 H+ + NADH + Indole-3-Acetate  (mitochondrion)
   Genes: ALDH1B1 or ALDH4A1 or ALDH2 or ALDH4A1
   Evidence: PMID 18983992, 18983993, 6377948
   Note: NCD. Presence of cytoplasmic and mitochondrial isozymes of human aldehyde dehydrogenase (E.C. 1.2.1.3). Genetic ref. 8621661 for Delta-1-pyrroline-5-carboxylate dehydrogenase

5. Glutaryl Coenzyme A Dehydrogenase, Mitochondrial, EC 1.3.99.7
   H+ + Glutaryl Coenzyme A + FAD → CO2 + Crotonoyl Coenzyme A + FADH2  (mitochondrion)
   Genes: GCDH or GCDH
   Note: SAB use of FAD is not certain

6. 3-Hydroxyacyl Coenzyme A Dehydrogenase (Acetoacetyl Coenzyme A), Peroxisomal, EC 1.1.1.35
   H+ + NADH + Acetoacetyl Coenzyme A ⇌ NAD+ + (S)-3-Hydroxybutanoyl Coenzyme A  (peroxisome)
   Genes: EHHADH or HSD17B4
   Evidence: PMID 10319576, 11111079
   Note: Same as EC 1.1.1.157 SAB x

7. 3-Hydroxyacyl Coenzyme A Dehydratase (3-Hydroxybutanoyl Coenzyme A) (Perioxisome), EC 4.2.1.17
   (S)-3-Hydroxybutanoyl Coenzyme A ⇌ H2O + Crotonoyl Coenzyme A  (peroxisome)
   Genes: ECH1 or EHHADH
   Evidence: PMID 7558027

8. L-Tryptophan Decarboxy-Lyase, EC 4.1.1.28
   H+ + L-Tryptophan → CO2 + Tryptamine  (cytosol)
   Genes: DDC
   Evidence: PMID 9924972

9. Tryptamine:Oxygen Oxidoreductase (Deaminating) (Flavin-Containing), EC 1.4.3.4
   H2O + Oxygen + Tryptamine → Hydrogen Peroxide + Ammonium + Indol-3-Ylacetaldehyde  (cytosol)
   Genes: MAOB or AOC1 or MAOA or AOC2 or AOC2
   Evidence: PMID 15035803, 8920635, 9653080, 9924972

10. Aldehyde Dehydrogenase (Indole-3-Acetaldehyde, NAD), EC 1.2.1.3
   H2O + NAD+ + Indol-3-Ylacetaldehyde → 2 H+ + NADH + Indole-3-Acetate  (cytosol)
   Genes: ALDH1A1 or ALDH1A2 or ALDH7A1 or ALDH1A2 or ALDH9A1 or ALDH3A2 or ALDH1A2
   Evidence: PMID 18983992, 18983993, 9884322
   Note: NCD. The formation rate of IAA from IAL was used to measure ALDH activity (9884322). Another ref. 2437936 for human blood aldehyde dehydrogenase

11. L-Tryptophan, Tetrahydrobiopterin:Oxygen Oxidoreductase (5-Hydroxylating), EC 1.14.16.4
   Oxygen + 5,6,7,8-Tetrahydrobiopterin + L-Tryptophan → 5-Hydroxy-L-Tryptophan + 4A-Hydroxytetrahydrobiopterin  (cytosol)
   Genes: TPH1 or TPH2
   Evidence: PMID 10727395, 12379098
   Note: SAB unlumped version of TRPHYDRO1

12. 5-Hydroxy-L-Tryptophan Decarboxy-Lyase, EC 4.1.1.28
   H+ + 5-Hydroxy-L-Tryptophan → CO2 + Serotonin  (cytosol)
   Genes: DDC
   Evidence: PMID 1540578

13. 5-Hydroxytryptamine:Oxygen Oxidoreductase (Deaminating) (Flavin-Containing), EC 1.4.3.4
   H2O + Oxygen + Serotonin → Hydrogen Peroxide + Ammonium + (5-Hydroxyindol-3-Yl)Acetaldehyde  (cytosol)
   Genes: MAOA or MAOB
   Evidence: PMID 11134050, 15035803, 8920635, 9653080

14. 5-Hydroxyindoleacetaldehyde:Oxygen Oxidoreductase, EC 1.2.3.1
   H2O + Oxygen + (5-Hydroxyindol-3-Yl)Acetaldehyde → Hydrogen Peroxide + H+ + 5-Hydroxyindoleacetate  (cytosol)
   Genes: AOX1
   Evidence: PMID 11306106
   Note: SAB questionable--balanced, but h2o2 production is based on an obscure comment in entrez

15. 5-Hydroxyindoleacetaldehyde:NAD+ Oxidoreductase, EC 1.2.1.3
   H2O + NAD+ + (5-Hydroxyindol-3-Yl)Acetaldehyde ⇌ 2 H+ + NADH + 5-Hydroxyindoleacetate  (cytosol)
   Genes: ALDH3A2 or ALDH2 or ALDH1B1 or ALDH9A1 or ALDH7A1
   Evidence: PMID 8155713, 8605195

16. Alcohol Dehydrogenase, EC 1.1.1.1
   NADP+ + 5-Hydroxytryptophol ⇌ H+ + NADPH + (5-Hydroxyindol-3-Yl)Acetaldehyde  (cytosol)
   Evidence: PMID 10336614

17. Acetyl Coenzyme A:Aralkylamine N-Acetyltransferase, EC 2.3.1.87
   Serotonin + Acetyl Coenzyme A → H+ + CoA + N-Acetylserotonin  (cytosol)
   Genes: AANAT
   Evidence: PMID 8661026

18. S-Adenosyl-L-Homocysteine:N-Acetylserotonin O-Methyltransferase, EC 2.1.1.4
   S-Adenosyl-L-Methionine + N-Acetylserotonin → H+ + S-Adenosyl-L-Homocysteine + Melatonin  (cytosol)
   Genes: ASMT
   Evidence: PMID 8397829

19. Melatonin:Oxygen 2, 3-Dioxygenase (Indole-Decyclizing), EC 1.13.11.42
   Oxygen + Melatonin → Formyl-N-Acetyl-5-Methoxykynurenamine  (cytosol)
   Genes: IDO1
   Evidence: PMID 4814344

20. Melatonin:NADP Oxidoreductase, EC 1.14.14.1
   Oxygen + H+ + NADPH + Melatonin → H2O + NADP+ + 6-Hydroxymelatonin  (cytosol)
   Genes: CYP2C19 or CYP1A1 or CYP1B1 or CYP1A2
   Evidence: PMID 15616152
   Note: SAB made up name

21. RE2426, EC 3.4.21.59
   H2O + Melatonin ⇌ 2 H+ + 6-Hydroxymelatonin  (cytosol)
   Evidence: PMID 12044950

22. RE2439, EC 2.5.1.18
   4 H+ + 3 Melatonin + 4 Superoxide → 2 H2O + 3 Formyl-N-Acetyl-5-Methoxykynurenamine  (cytosol)
   Evidence: PMID 12044950

23. L-Tryptophan:Oxygen 2, 3-Oxidoreductase (Decyclizing), EC 1.13.11.11
   Oxygen + L-Tryptophan → N-Formyl-L-Kynurenine  (cytosol)
   Genes: TDO2 or IDO2 or IDO1
   Evidence: PMID 8666386

24. N-Formyl-L-Kynurenine Amidohydrolase, EC 3.5.1.9
   H2O + N-Formyl-L-Kynurenine → H+ + Formate + L-Kynurenine  (cytosol)
   Genes: AFMID

25. Kynureninase, EC 3.7.1.3
   H2O + L-Kynurenine → H+ + L-Alanine + Anthranilate  (cytosol)
   Genes: KYNU
   Evidence: PMID 9180257

26. N-Formylanthranilate Amidohydrolase, EC 3.5.1.9
   H2O + N-Formylanthranilate ⇌ H+ + Formate + Anthranilate  (cytosol)
   Genes: AFMID
   Evidence: PMID 4140137, 4190298

27. Kynurenine 3-Monooxygenase, EC 1.14.13.9
   Oxygen + H+ + NADPH + L-Kynurenine → H2O + NADP+ + 3-Hydroxy-L-Kynurenine  (cytosol)
   Genes: KMO
   Evidence: PMID 9237672

28. 3-Hydroxy-L-Kynurenine:2-Oxoglutarate Aminotransferase, EC 2.6.1.7
   2-Oxoglutarate + 3-Hydroxy-L-Kynurenine → L-Glutamate + 4-(2-Amino-3-Hydroxyphenyl)-2,4-Dioxobutanoate  (cytosol)
   Genes: AADAT or KYAT1 or AADAT
   Evidence: PMID 13357462

29. Spontaneous Reaction, EC 2.7.1.11
   H2O + Xanthurenic Acid ⇌ 4-(2-Amino-3-Hydroxyphenyl)-2,4-Dioxobutanoate  (cytosol)
   Evidence: PMID 18124509, 6027578

30. Kynurenine-Oxoglutarate Transaminase, EC 2.6.1.7
   2-Oxoglutarate + L-Kynurenine ⇌ H2O + L-Glutamate + Kynurenic Acid  (cytosol)
   Genes: KYAT1
   Evidence: PMID 10756023
   Note: IT - removed H[c] on right hand side

31. Kynurenine-Oxoglutarate Transaminase, EC 2.6.1.7
   2-Oxoglutarate + 3-Hydroxy-L-Kynurenine ⇌ H2O + L-Glutamate + Xanthurenic Acid  (cytosol)
   Genes: KYAT1
   Evidence: PMID 10559215, 8908429
   Note: IT - removed H[c] on right hand side even though no charged formula for Kegg compound but same as reaction RE1233C

32. 3-Hydroxy-L-Kynurenine Hydrolase, EC 3.7.1.3
   H2O + 3-Hydroxy-L-Kynurenine → 3-Hydroxyanthranilate + L-Alanine  (cytosol)
   Genes: KYNU
   Evidence: PMID 9180257

33. 3-Hydroxyanthranilate 3, 4-Dioxygenase, EC 1.13.11.6
   Oxygen + 3-Hydroxyanthranilate → H+ + Cis,Cis-2-Amino-3-(3-Oxoprop-1-Enyl)But-2-Enedioate  (cytosol)
   Genes: HAAO
   Evidence: PMID 7514594

34. Picolinic Acid Decarboxylase, EC 4.1.1.45
   H+ + Cis,Cis-2-Amino-3-(3-Oxoprop-1-Enyl)But-2-Enedioate → CO2 + 2-Aminomuconate 6-Semialdehyde  (cytosol)
   Genes: ACMSD
   Evidence: PMID 12140278

35. 2-Aminomuconate Semialdehyde:NAD+ 6-Oxidoreductase, EC 1.2.1.32
   H2O + NAD+ + 2-Aminomuconate 6-Semialdehyde ⇌ 2 H+ + NADH + 2-Aminomuconate  (cytosol)

36. 2-Aminomuconate Reductase, EC 1.5.1.-
   H2O + H+ + NADPH + 2-Aminomuconate → Ammonium + NADP+ + 2-Oxoadipate  (cytosol)
   Note: not sure about name NCD

37. 2-Oxoadipate Shuttle (Cytosol/Mitochondria)
   2-Oxoglutarate [mitochondrion] + 2-Oxoadipate [cytosol] ⇌ 2-Oxoglutarate [cytosol] + 2-Oxoadipate [mitochondrion]
   Genes: SLC25A21
   Evidence: PMID 11083877
   Note: SAB PMID 11083877

38. L-Kynurenine:2-Oxoglutarate Aminotransferase, EC 2.6.1.7
   2-Oxoglutarate + L-Kynurenine → L-Glutamate + 4-(2-Aminophenyl)-2,4-Dioxobutanoate  (cytosol)
   Genes: AADAT or KYAT1 or AADAT
   Evidence: PMID 15016471

39. 4- (2-Aminophenyl)-2, 4-Dioxobutanoate Dehydratase, EC 2.6.1.64
   4-(2-Aminophenyl)-2,4-Dioxobutanoate → H2O + Kynurenic Acid  (cytosol)
   Evidence: PMID 15016471, 16008534
   Note: SAB  name is a guess

40. RE0549
   2-Aminomuconate 6-Semialdehyde ⇌ H2O + H+ + Picolinic Acid  (cytosol)
   Evidence: PMID 9291104

41. Quinolinate Synthase (Eukaryotic)
   Cis,Cis-2-Amino-3-(3-Oxoprop-1-Enyl)But-2-Enedioate → H2O + H+ + Quinolinic Acid  (cytosol)
   Evidence: PMID 12140278
   Note: SAB mechanism is unclear non-enzymatic

42. L-Formylkynurenine Hydrolase, EC 3.7.1.3
   H2O + N-Formyl-L-Kynurenine → H+ + L-Alanine + N-Formylanthranilate  (cytosol)
   Genes: KYNU
   Note: SAB changed to L form

43. Glutaryl Coenzyme A: (Acceptor) 2, 3-Oxidoreductase (Decarboxylating), EC 1.3.99.7
   H+ + Glutaryl Coenzyme A + Ubiquinone-10 → CO2 + Crotonoyl Coenzyme A + Ubiquinol-10  (mitochondrion)
   Genes: GCDH
   Evidence: PMID 3081514

44. Catechol O-Methyltransferase, EC 2.1.1.6
   S-Adenosyl-L-Methionine + 5-Hydroxytryptophol → H+ + S-Adenosyl-L-Homocysteine + 5-Methoxytryptophol  (cytosol)
   Evidence: PMID 11821057, 7743212

45. Acetyl Coenzyme A C-Acetyltransferase, EC 2.3.1.9
   2 Acetyl Coenzyme A ⇌ CoA + Acetoacetyl Coenzyme A  (cytosol)
   Genes: KRT17
   Note: JLR- reversible form of ACACT1

Subsystem: Tryptophan metabolism